Bacterial secretion system - Chlamydia pecorum P787
KEGG pathway cpec03070
Organism: Chlamydia pecorum P787 (Prokaryotes > Bacteria > Chlamydiota > Chlamydia)
Projected from a reference pathway through KEGG orthologs, so not all of it need apply to this organism.
Class: Environmental Information Processing > Membrane transport

Genes
  CPE3_0038: hypothetical protein [K04056]
  sctC (CPE3_0042): type III secretion system protein [K03219]
  CPE3_0443: type III secretion system protein [K04058]
  CPE3_0895: type III secretion system protein [K03222]
  CPE3_0898: type III secretion system protein [K03226]
  CPE3_0899: type III secretion system protein [K03227]
  CPE3_0900: type III secretion system protein [K03228]
  CPE3_0445: type III secretion system protein [K03229]
  CPE3_0444: type III secretion system protein [K03230]
  CPE3_0037: type III secretion ATPase [K03224; EC 7.4.2.8]
  CPE3_0897: type III secretion system protein [K03223]
  gspD (CPE3_0908): general secretion pathway protein D [K02453]
  gspF (CPE3_0906): general secretion pathway protein F [K02455]
  gspE (CPE3_0907): general secretion pathway protein E [K02454; EC 7.4.2.8]
  secD_secF (CPE3_0183): bifunctional preprotein translocase subunit SecD/SecF [K12257]
  secE (CPE3_0663): preprotein translocase, SecE subunit [K03073]
  secG (CPE3_0309): preprotein translocase, SecG subunit [K03075]
  secY (CPE3_0114): preprotein translocase subunit SecY [K03076]
  yajC (CPE3_0840): preprotein translocase, YajC subunit [K03210]
  CPE3_0457: putative inner membrane protein [K03217]
  secA (CPE3_0885): preprotein translocase, SecA subunit [K03070; EC 7.4.2.8]
  ftsY (CPE3_0758): signal recognition particle-docking protein [K03110]
  ffh (CPE3_0624): signal recognition particle protein [K03106; EC 3.6.5.4]
